MegaModel for ASV10593 from 2 GCFs (ModelSEED/ProjectNotebooks): Galactose metabolism
Organism: an organism or community that the file does not name
5 reactions and 11 genes.
The model file names no subsystems; reactions are grouped by the subsystem or pathway that their identifiers have in BiGG, VMH, KEGG or MetaCyc, so a group may be only a fragment of its pathway.

1. 6-phospho-beta-galactosidase, EC 3.2.1.85
   Lactose 6-phosphate + Water <-> 6-Phospho-D-galactose + D-glucose  (cytosol)

2. galactose-6-phosphate isomerase, EC 5.3.1.26
   6-Phospho-D-galactose <-> D-Tagatose 6-phosphate  (cytosol)
   Genes: Y15_RS0104730 or Y15_RS0104725

3. Galactokinase, EC 2.7.1.6
   D-Galactose + ATP -> D-galactopyranose 1-phosphate + ADP + proton  (cytosol)
   Genes: WP_016897134.1 or Y15_RS0104170

4. Galactose-1-Phosphate Uridylyltransferase, EC 2.7.7.10, 2.7.7.64
   D-galactopyranose 1-phosphate + proton + UTP <-> UDP-D-galactose(2-) + Diphosphate  (cytosol)
   Genes: Y15_RS0104165 or WP_016897133.1

5. UTP-Glucose-1-Phosphate Uridylyltransferase, EC 2.7.7.9
   D-Glucose 1-phosphate + proton + UTP <-> UDPglucose + Diphosphate  (cytosol)
   Genes: Y15_RS0107550 or WP_016897951.1 or WP_016897746.1 or Y15_RS0102470 or Y15_RS0108640

Genes: Y15_RS0104730, Y15_RS0104725, WP_016897134.1, Y15_RS0104170, Y15_RS0104165, WP_016897133.1, Y15_RS0107550, WP_016897951.1, WP_016897746.1, Y15_RS0102470, Y15_RS0108640